A KEGG organism pathway
Organism: Arthrobacter sp. PAMC25284 (Prokaryotes > Bacteria > Actinomycetota > Arthrobacter)
Derived from the reference map by orthology, which does not show that the pathway is active here.
Only part of this genome's gene assignments is listed here.

Reaction sequence 1:
(1) Octanoyl-[acp] => [Lipoyl-carrier protein E2]-N6-octanoyl-L-lysine. Octanoyl-[acp] + Lipoyl-carrier protein E2 <=> [Lipoyl-carrier protein E2]-N6-octanoyl-L-lysine + Acyl-carrier protein (R12427, EC 2.3.1.181). Catalysed by lipoyl(octanoyl) transferase: lipB (KY499_04750).
(2) [Lipoyl-carrier protein E2]-N6-octanoyl-L-lysine => Enzyme N6-(dihydrolipoyl)lysine. [Lipoyl-carrier protein E2]-N6-octanoyl-L-lysine + [Fe-S] cluster scaffold protein carrying a [4Fe-4S]2+ cluster + 2 S-Adenosyl-L-methionine + 2 Reduced [2Fe-2S] ferredoxin + 8 H+ <=> Enzyme N6-(dihydrolipoyl)lysine + [Fe-S] cluster scaffold protein + 2 Hydrogen sulfide + 4 Fe2+ + 2 L-Methionine + 2 5'-Deoxyadenosine + 2 Oxidized [2Fe-2S] ferredoxin (R12423, EC 2.8.1.8). Catalysed by lipoyl synthase: lipA (KY499_04755).
(3) From the substrate of step 1: Octanoyl-[acp] => [Glycine cleavage system H]-N6-octanoyl-L-lysine. Octanoyl-[acp] + Glycine cleavage system H <=> [Glycine cleavage system H]-N6-octanoyl-L-lysine + Acyl-carrier protein (R12428, EC 2.3.1.181). Catalysed by lipoyl(octanoyl) transferase: lipB.
(4) [Glycine cleavage system H]-N6-octanoyl-L-lysine => Dihydrolipoylprotein. [Glycine cleavage system H]-N6-octanoyl-L-lysine + [Fe-S] cluster scaffold protein carrying a [4Fe-4S]2+ cluster + 2 S-Adenosyl-L-methionine + 2 Reduced [2Fe-2S] ferredoxin + 8 H+ <=> Dihydrolipoylprotein + [Fe-S] cluster scaffold protein + 2 Hydrogen sulfide + 4 Fe2+ + 2 L-Methionine + 2 5'-Deoxyadenosine + 2 Oxidized [2Fe-2S] ferredoxin (R12424, EC 2.8.1.8). Catalysed by lipoyl synthase: lipA.

Reaction sequence 2:
(1) Glycine + Lipoylprotein <=> [Protein]-S8-aminomethyldihydrolipoyllysine + CO2 (R03425, EC 1.4.4.2). Catalysed by glycine cleavage system P protein (glycine dehydrogenase): gcvP (KY499_08730).
(2) [Protein]-S8-aminomethyldihydrolipoyllysine + Tetrahydrofolate <=> Dihydrolipoylprotein + 5,10-Methylenetetrahydrofolate + Ammonia (R04125, EC 2.1.2.10). Catalysed by glycine cleavage system T protein (aminomethyltransferase): gcvT (KY499_08725).
(3) Dihydrolipoylprotein <=> Lipoylprotein. Dihydrolipoylprotein + NAD+ <=> Lipoylprotein + NADH + H+ (R03815, EC 1.8.1.4). Catalysed by dihydrolipoyl dehydrogenase: lpdA (KY499_04715).
(4) From the substrate of step 2: Glycine + Tetrahydrofolate => Ammonia + 5,10-Methylenetetrahydrofolate. Glycine + Tetrahydrofolate + NAD+ <=> 5,10-Methylenetetrahydrofolate + Ammonia + CO2 + NADH + H+ (R01221, EC 1.4.1.27). Catalysed by glycine cleavage system P protein (glycine dehydrogenase): gcvP; dihydrolipoyl dehydrogenase: lpdA; glycine cleavage system T protein (aminomethyltransferase): gcvT; glycine cleavage system H protein: gcvH (KY499_05090), gcvH (KY499_08720).

Further reactions:
  [Dihydrolipoyllysine-residue acetyltransferase] S-acetyldihydrolipoyllysine => Acetyl-CoA + Enzyme N6-(dihydrolipoyl)lysine. Acetyl-CoA + Enzyme N6-(dihydrolipoyl)lysine <=> CoA + [Dihydrolipoyllysine-residue acetyltransferase] S-acetyldihydrolipoyllysine (R02569, EC 2.3.1.12). Catalysed by pyruvate dehydrogenase E2 component (dihydrolipoyllysine-residue acetyltransferase): sucB (KY499_04720).
  Enzyme N6-(dihydrolipoyl)lysine <=> Enzyme N6-(lipoyl)lysine. Enzyme N6-(dihydrolipoyl)lysine + NAD+ <=> Enzyme N6-(lipoyl)lysine + NADH + H+ (R07618, EC 1.8.1.4). Catalysed by dihydrolipoyl dehydrogenase: lpdA.
  Links Thiamin diphosphate + 3-Methyl-2-oxobutanoic acid and 2-Methyl-1-hydroxypropyl-ThPP. 3-Methyl-2-oxobutanoic acid + Thiamin diphosphate <=> 2-Methyl-1-hydroxypropyl-ThPP + CO2 (R07599, EC 1.2.4.4). Catalysed by 2-oxoisovalerate dehydrogenase E1 component subunit beta: KY499_06000.
  Links 2-Methyl-1-hydroxypropyl-ThPP + Enzyme N6-(lipoyl)lysine and Thiamin diphosphate + [Dihydrolipoyllysine-residue (2-methylpropanoyl)transferase] S-(2-methylpropanoyl)dihydrolipoyllysine. 2-Methyl-1-hydroxypropyl-ThPP + Enzyme N6-(lipoyl)lysine <=> [Dihydrolipoyllysine-residue (2-methylpropanoyl)transferase] S-(2-methylpropanoyl)dihydrolipoyllysine + Thiamin diphosphate (R07600, EC 1.2.4.4). Catalysed by 2-oxoisovalerate dehydrogenase E1 component subunit beta: KY499_06000.
  Links Thiamin diphosphate + 4-Methyl-2-oxopentanoate and 3-Methyl-1-hydroxybutyl-ThPP. 4-Methyl-2-oxopentanoate + Thiamin diphosphate <=> 3-Methyl-1-hydroxybutyl-ThPP + CO2 (R07601, EC 1.2.4.4). Catalysed by 2-oxoisovalerate dehydrogenase E1 component subunit beta: KY499_06000.
  Links 3-Methyl-1-hydroxybutyl-ThPP + Enzyme N6-(lipoyl)lysine and Thiamin diphosphate + [Dihydrolipoyllysine-residue (2-methylpropanoyl)transferase] S-(3-methylbutanoyl)dihydrolipoyllysine. 3-Methyl-1-hydroxybutyl-ThPP + Enzyme N6-(lipoyl)lysine <=> [Dihydrolipoyllysine-residue (2-methylpropanoyl)transferase] S-(3-methylbutanoyl)dihydrolipoyllysine + Thiamin diphosphate (R07602, EC 1.2.4.4). Catalysed by 2-oxoisovalerate dehydrogenase E1 component subunit beta: KY499_06000.
  Links Thiamin diphosphate + (S)-3-Methyl-2-oxopentanoic acid and 2-Methyl-1-hydroxybutyl-ThPP. (S)-3-Methyl-2-oxopentanoic acid + Thiamin diphosphate <=> 2-Methyl-1-hydroxybutyl-ThPP + CO2 (R07603, EC 1.2.4.4). Catalysed by 2-oxoisovalerate dehydrogenase E1 component subunit beta: KY499_06000.
  Links 2-Methyl-1-hydroxybutyl-ThPP + Enzyme N6-(lipoyl)lysine and Thiamin diphosphate + [Dihydrolipoyllysine-residue (2-methylpropanoyl)transferase] S-(2-methylbutanoyl)dihydrolipoyllysine. 2-Methyl-1-hydroxybutyl-ThPP + Enzyme N6-(lipoyl)lysine <=> [Dihydrolipoyllysine-residue (2-methylpropanoyl)transferase] S-(2-methylbutanoyl)dihydrolipoyllysine + Thiamin diphosphate (R07604, EC 1.2.4.4). Catalysed by 2-oxoisovalerate dehydrogenase E1 component subunit beta: KY499_06000.

Name of this pathway: Lipoic acid metabolism - Arthrobacter sp. PAMC25284
KEGG pathway artc00785
Class: Metabolism > Metabolism of cofactors and vitamins

Modules complete in this genome:
  Glycine cleavage system (M00621)
  Lipoic acid biosynthesis, plants and bacteria, octanoyl-ACP => dihydrolipoyl-E2/H (M00881)
